Vitamins and Cofactor Biosynthesis in an organism or community that the file does not name
Subsystem of ModelinRefCondition_lipidAds_c (bgoli/cbmpy-dev), a genome-scale metabolic model of an organism or community that the file does not name. It holds 4 reactions.
The model file names no subsystems; reactions are grouped by the subsystem or pathway that their identifiers have in BiGG, VMH, KEGG or MetaCyc, so a group may be only a fragment of its pathway.

- NADH + 2 Cob(II)yrinate a,c diamide => H+ + NAD+ + 2 Cob(I)yrinate a,c diamide in the cytosol. cob(II)yrinic acid a,c-diamide reductase, no gene assigned.
- CTP + L-Cysteine + D-4'-Phosphopantothenate => H+ + Phosphate + CDP + N-((R)-4-Phosphopantothenoyl)-L-cysteine in the cytosol. phosphopantothenate-cysteine ligase (EC 6.3.2.5), no gene assigned.
- ATP + Adenosyl cobyrinate hexaamide, Adenosylcobyric acid + D-1-Aminopropan-2-ol O-phosphate => ADP + H+ + Adenosyl cobinamide phosphate + Phosphate in the cytosol. adenosylcobinamide-phosphate synthase (EC 6.3.1.10), no gene assigned.
- ATP + Adenosyl cobyrinate hexaamide, Adenosylcobyric acid + 1-Aminopropan-2-ol => ADP + H+ + Phosphate + Adenosyl cobinamide in the cytosol. adenosylcobinamide-phosphate synthase (EC 6.3.1.10), no gene assigned.